Transport, Outer Membrane in an organism or community that the file does not name
Subsystem of SRR9205982.asm1 (Gibbons-Lab/2021_microbiome_course_data), a genome-scale metabolic model of an organism or community that the file does not name. It holds 22 reactions and 7 genes.
The model file names no subsystems; reactions are grouped by the subsystem or pathway that their identifiers have in BiGG, VMH, KEGG or MetaCyc, so a group may be only a fragment of its pathway.

- 1,4-alpha-D-glucan [extracellular space] => 1,4-alpha-D-glucan [periplasm]. 1,4-alpha-D-glucan transport via diffusion (extracellular to periplasm) irreversible (EC 2.4.1.161), no gene assigned.
- Ampicillin [extracellular space] <=> Ampicillin [periplasm]. Ampicilin transport  extracellular, no gene assigned.
- L-Carnosine [extracellular space] <=> L-Carnosine [periplasm]. L Carnosine transport via diffusion  extracellular to periplasm, no gene assigned.
- Chloramphenicol [periplasm] + H+ [periplasm] => Chloramphenicol [extracellular space] + H+ [cytosol]. Chloramphenicol transport via TolC system, encoded by k141_60_214 or (k141_56_47 and k141_69_71) or (k141_101_120 and k141_56_45 and k141_69_71).
- Deoxyadenosine [extracellular space] <=> Deoxyadenosine [periplasm]. Deoxyadenosine transport via diffusion (extracellular to periplasm), no gene assigned.
- Deoxycytidine [extracellular space] <=> Deoxycytidine [periplasm]. Deoxycytidine transport via diffusion (extracellular to periplasm), no gene assigned.
- Doxorubicin [periplasm] + H+ [periplasm] => Doxorubicin [extracellular space] + H+ [cytosol]. Doxorubicin transport via TolC system, encoded by k141_56_47 and k141_69_71.
- Deoxyuridine [extracellular space] <=> Deoxyuridine [periplasm]. Deoxyuridine transport via diffusion (extracellular to periplasm), no gene assigned.
- Fe(III)dicitrate [extracellular space] + H+ [periplasm] => Fe(III)dicitrate [periplasm] + H+ [cytosol]. Ferric-dicitrate transport via ton system (extracellular), encoded by k141_51_117.
- Fe-enterobactin [extracellular space] + H+ [periplasm] => Fe-enterobactin [periplasm] + H+ [cytosol]. Fe-enterobactin transport via ton system (extracellular), encoded by k141_51_117.
- Fusidic acid [periplasm] + H+ [periplasm] => Fusidic acid [extracellular space] + H+ [cytosol]. Fusidic acid transport via TolC system, encoded by k141_56_47 and k141_69_71.
- Inosine [extracellular space] <=> Inosine [periplasm]. Inosine transport via diffusion (extracellular to periplasm), no gene assigned.
- M-Xylene [extracellular space] <=> M-Xylene [periplasm]. M xylene  outer membrane porin transport, no gene assigned.
- Pentanesulfonate [extracellular space] <=> Pentanesulfonate [periplasm]. Pentasulfonate transport via diffusion  extracellular to periplasm, no gene assigned.
- H+ [periplasm] + Protoheme [extracellular space] => H+ [cytosol] + Protoheme [periplasm]. Heme ton dependend transport system  extracellular to periplasm, encoded by k141_60_308.
- P-methyltoluene [extracellular space] <=> P-methyltoluene [periplasm]. P xylene  outer membrane porin transport, no gene assigned.
- H+ [periplasm] + Salmochelin-S4-Fe-III [extracellular space] => H+ [cytosol] + Salmochelin-S4-Fe-III [periplasm]. Salmochelin S4 Fe III transport via ton system extracellular, encoded by k141_60_308.
- 2 4 6 Trinitrotoluene [extracellular space] => 2 4 6 Trinitrotoluene [periplasm]. Trinitrotoluene transport via diffusion  extracellular to periplasm  irreversible, no gene assigned.
- Toluene [extracellular space] <=> Toluene [periplasm]. Toluene  outer membrane porin transport, no gene assigned.
- H+ [periplasm] + Tetracycline [periplasm] => H+ [cytosol] + Tetracycline [extracellular space]. Tetracycline transport via TolC system, encoded by k141_60_214 or (k141_56_47 and k141_69_71) or (k141_101_120 and k141_56_45 and k141_69_71).
- Novobiocin [extracellular space] <=> Novobiocin [periplasm]. Novobiocin transport via diffusion (extracellular to periplasm), spontaneous (no gene).
- H+ [periplasm] + Novobiocin [periplasm] => H+ [cytosol] + Novobiocin [extracellular space]. Novobiocin transport via TolC system, encoded by k141_56_47 and k141_69_71.

Genes: k141_60_214, k141_56_47, k141_69_71, k141_101_120, k141_56_45, k141_51_117, k141_60_308